140.38 (emmamglass/ProbioticsAndWomensHealth), a genome-scale metabolic model of Borrelia hermsii: subsystems with one or two reactions
The model file names no subsystems; reactions are grouped by the subsystem or pathway that their identifiers have in BiGG, VMH, KEGG or MetaCyc, so a group may be only a fragment of its pathway.
Identifiers like hho:HydHO_0552 are KEGG genes, often of other species, which seem to stand in for this genome's matching genes.

1. Nadh-Dependent Fumarate Reductase, EC 1.3.1.6
   Succinate + NAD <-> Fumarate + NADH + H+  (cytosol)
   Genes: hho:HydHO_0552
Subsystem: Carbon fixation pathways in prokaryotes

1. Acetate Kinase (Ec:2.7.2.1), EC 2.7.2.15
   Acetate + ATP <-> Acetylphosphate + ADP  (cytosol)
   Genes: bhr:BH0622
2. Acetyl-Coa:Phosphate Acetyltransferase, EC 2.3.1.8
   Phosphate + Acetyl-CoA <-> CoA + Acetylphosphate  (cytosol)
   Genes: bhr:BH0589
Subsystem: Taurine and hypotaurine metabolism

1. Xylulokinase, EC 2.7.1.17
   D-Lyxulose + ATP <-> D-Xylulose5-phosphate + ADP + H+  (cytosol)
   Genes: ock:EXM22_11490
2. GALU, EC 2.7.7.9
   UTP + Glucose-1-phosphate <-> UDP-glucose + PPi  (cytosol)
   Genes: bhr:BH0003 or bhr:BH0207
Subsystem: Pentose and glucuronate interconversions

1. Glyoxalase Ii, EC 3.1.2.6
   (R)-S-Lactoylglutathione + H2O <-> GSH + D-Lactate + H+  (cytosol)
   Genes: bcg:BCG9842_B1732
2. NTP:pyruvate O2-phosphotransferase, EC 2.7.1.40
   NTP + Pyruvate <-> NDP + Phosphoenolpyruvate + H+  (cytosol)
   Genes: bhr:BH0348
Subsystem: Pyruvate metabolism

1. Phosphoglycolate Phosphatase, Glyoxysomal, EC 3.1.3.18
   2-Phosphoglycolate + H2O -> Glycolate + Phosphate  (cytosol)
   Genes: tpi:TREPR_1028 or bhr:BH0676
Subsystem: Glyoxylate and dicarboxylate metabolism

1. Glu-Trna(Gln):L-Glutamine Amido-Ligase(Adp-Forming), EC 6.3.5.7
   Glu-tRNA(Gln) + H2O + ATP + L-Glutamine <-> Gln-tRNA(Gln) + ADP + Phosphate + L-Glutamate + H+  (cytosol)
   Genes: bpak:X966_01710 or bhr:BH0341 or bhr:BH0342
2. Asp-tRNA(Asn):L-glutamine amido-ligase (ADP-forming), EC 6.3.5.6
   Asn-tRNA(Asn) + ADP + Phosphate + L-Glutamate + 2 H+ <-> Asp-tRNA(Asn) + H2O + ATP + L-Glutamine  (cytosol)
   Genes: bpak:X966_01710 or bhr:BH0341 or bhr:BH0342
Subsystem: Aminoacyl-tRNA biosynthesis

1. Adenylyl-Molybdopterin:Molybdate Molybdate Transferase (Amp-Forming), EC 2.10.1.1
   Molybdate + 5'-O-{[({[(5aR,8R,9aR)-2-amino-4-oxo-6-sulfanyl-7-sulfido-3,5,5a,8,9a,10-hexahydro-4H-pyrano[3,2-g]pteridin-8-yl]methoxy}phosphinato)oxy]phosphinato}adenosine + H+ <-> Mo-molybdopterin + H2O + AMP  (cytosol)
   Genes: iva:Isova_2221 or aai:AARI_04680
Subsystem: molybdenum cofactor biosynthesis

1. Hexokinase, EC 2.7.1.1, 2.7.1.2
   D-Glucose + ATP <-> ADP + H+ + D-glucose-6-phosphate  (cytosol)
   Genes: plw:D5F53_09795 or myl:C3E77_01360 or bce:BC0441
Subsystem: Streptomycin biosynthesis

1. 3'-Phospho-5'-Adenylyl Sulfate 3'-Phosphohydrolase, EC 3.1.3.7
   3-phosphoadenylylsulfate + H2O -> Phosphate + APS  (cytosol)
   Genes: bhr:BH0619
2. Methanethiol:oxygen oxidoreductase, EC 1.8.3.4
   H2O + O2 + MTTL -> H2O2 + Formaldehyde + H+ + H2S  (cytosol)
Subsystem: Sulfur metabolism

1. Acyl-Coenzyme A Ligase, EC 6.2.1.3
   Palmitate + ATP + CoA -> Palmitoyl-CoA + PPi + AMP + H+  (cytosol)
   Genes: bhr:BH0137 or bhr:BH0593
Subsystem: Fatty acid biosynthesis

1. ALAR, EC 5.1.1.1
   L-Alanine <-> D-Alanine  (cytosol)
   Genes: bhr:BH0160
2. ALAALAr, EC 6.3.2.4
   2 D-Alanine + ATP -> ADP + Phosphate + H+ + Ala-Ala  (cytosol)
   Genes: bhi:L283_00955
Subsystem: D-Alanine metabolism

1. Sulfatide sulfohydrolase, EC 3.1.6.1, 3.1.6.8
   Sulfatide + H2O <-> Cerebroside + Sulfate + H+  (cytosol)
   Genes: vir:X953_15095
Subsystem: Sphingolipid metabolism

1. Estrone 3-sulfate sulfohydrolase, EC 3.1.6.1, 3.1.6.2
   Estrone 3-sulfate + H2O -> Estrone + Sulfate + H+  (cytosol)
   Genes: vir:X953_15095
Subsystem: Steroid hormone biosynthesis

1. 2-phenylacetamide amidohydrolase, EC 3.5.1.4
   2-Phenylacetamide + H2O + H+ <-> NH3 + PACT  (cytosol)
   Genes: lagg:B0E33_10030
2. Phenylacetate-Coa Ligase, EC 6.2.1.30
   PACT + ATP + CoA -> Phenylacetyl-CoA + PPi + AMP + 2 H+  (cytosol)
   Genes: dwd:DSCW_47150
Subsystem: Phenylalanine metabolism

1. octanoyl-[acp]:protein N6-octanoyltransferase, EC 2.3.1.181
   Apoprotein + Octanoyl-ACP <-> Protein N6-(octanoyl)lysine + H+ + ACP  (cytosol)
   Genes: pcre:NCTC12858_00622
Subsystem: Lipoic acid metabolism

1. ATP:carbamate phosphotransferase, EC 2.7.2.2
   Carbamate + ATP <-> ADP + Carbamoylphosphate  (cytosol)
   Genes: haxi:HAALTHF_04080n or bhr:BH0843A
Subsystem: Nitrogen metabolism

1. Glutathione: 15-HPETE oxidoreductase, EC 1.11.1.9
   15(S)-HPETE + 2 GSH -> Oxidized glutathione + 15(S)-HETE + H2O  (cytosol)
   Genes: bhr:BH0519A
2. Glutathione: 5-HPETE oxidoreductase, EC 1.11.1.9
   5(S)-HPETE + 2 GSH -> 5-HETE + H2O + Oxidized glutathione  (cytosol)
   Genes: bhr:BH0519A
Subsystem: Arachidonic acid metabolism

1. Phosphoenolpyruvate:glycerone phosphotransferase, EC 2.7.1.121
   Glycerone + Phosphoenolpyruvate -> Pyruvate + Glycerone-phosphate  (cytosol)
   Genes: cms:CMS0705 or amyc:CU254_31160
Subsystem: glycerol degradation V

1. ANPRT, EC 2.4.2.18
   Anthranilate + PRPP -> N-5-phosphoribosyl-anthranilate + PPi + H+  (cytosol)
   Genes: daa:AKL17_1428
Subsystem: Phenylalanine, tyrosine and tryptophan biosynthesis

1. Acetyl-Coa C-Acyltransferase, Putative / 3-Ketoacyl-Coa Thiolase, Putative, EC 2.3.1.9
   2 Acetyl-CoA <-> Acetoacetyl-CoA + CoA  (cytosol)
   Genes: bhr:BH0109
Subsystem: Fatty Acid Degradation

1. Acetyl-Coa C-Acyltransferase, Putative / 3-Ketoacyl-Coa Thiolase, Putative, EC 2.3.1.16, 2.3.1.9
   Butyryl-CoA + Acetyl-CoA <-> 3-Oxohexanoyl-CoA + CoA  (cytosol)
   Genes: bhr:BH0109
Subsystem: Fatty acid elongation

1. Acrylamidase, EC 3.5.1.4
   Acrylamide + H2O -> Acrylate + NH3  (cytosol)
   Genes: lagg:B0E33_10030
Subsystem: Styrene degradation

1. Indole Acetamide Hydrolase, EC 3.5.1.4
   Indole-3-acetamide + H2O -> Indoleacetate + NH3  (cytosol)
   Genes: lagg:B0E33_10030
Subsystem: Tryptophan metabolism

1. Acylamide aminohydrolase, EC 3.5.1.4
   Benzamide + H2O -> Benzoate + NH3  (cytosol)
   Genes: lagg:B0E33_10030
Subsystem: Aminobenzoate degradation

1. Hydroxymethylglutaryl Coa Synthase, Mitochondrial, EC 2.3.3.10, 4.1.3.5
   H2O + Acetyl-CoA + Acetoacetyl-CoA -> CoA + H+ + HMG-CoA  (cytosol)
   Genes: bhi:L283_03425
Subsystem: Synthesis and degradation of ketone bodies

1. ATP:glycerol 3-phosphotransferase, EC 2.7.1.30
   ATP + Glycerol <-> ADP + H+ + Glycerol-3-phosphate  (cytosol)
   Genes: bhr:BH0241
Subsystem: Glycerolipid metabolism

1. Sedoheptulose 1,7-Bisphosphate D-Glyceraldehyde-3-Phosphate-Lyase, EC 4.1.2.-, 4.1.2.13
   D-Erythrose4-phosphate + Glycerone-phosphate <-> Sedoheptulose 1,7-bisphosphate  (cytosol)
   Genes: bhr:BH0445
Subsystem: Carbon fixation in photosynthetic organisms

1. L-Citrulline N5-carbamoyldihydrolase, EC 3.5.1.20
   H2O + 2 H+ + Citrulline <-> CO2 + NH3 + Ornithine  (cytosol)
Subsystem: L-proline biosynthesis II (from arginine)

1. SULFITE-REDUCTASE-FERREDOXIN-RXN, EC 1.8.7.1
   3 H2O + H2S + 6 Oxidized-ferredoxins <-> 6 H+ + Sulfite + 6 Reduced-ferredoxins  (cytosol)
Subsystem: assimilatory sulfate reduction II

1. aryl-ester hydrolase, EC 3.1.1.-, 3.1.1.2
   4-Hydroxyphenylacetate + H2O <-> Quinol + Acetate  (cytosol)
Subsystem: Bisphenol degradation

1. Formaldehyde:NAD+ oxidoreductase, EC 1.2.1.46
   Formaldehyde + H2O + NAD <-> NADH + Formate + 2 H+  (cytosol)
Subsystem: Chloroalkane and chloroalkene degradation

1. Formate-hydrogen lyase
   Formate + H+ <-> CO2 + H2  (cytosol)
Subsystem: mixed acid fermentation

1. rxn45744_c
   (2S)-2,3-bis{[(3R,7R,11R)-3,7,11,15-tetramethylhexadecyl]oxy}propyl phosphate + 16 Oxidized-ferredoxins <-> 2,3-Bis-O-(geranylgeranyl)glycerol 1-phosphate + 16 H+ + 16 Reduced-ferredoxins  (cytosol)
2. rxn46348_c, EC 1.3.1.101
   8 NAD(P)+ + (2S)-2,3-bis{[(3R,7R,11R)-3,7,11,15-tetramethylhexadecyl]oxy}propyl phosphate <-> 8 H+ + 2,3-Bis-O-(geranylgeranyl)glycerol 1-phosphate + 8 NADH-P-OR-NOP  (cytosol)
Subsystem: archaetidylserine and archaetidylethanolamine biosynthesis

1. Pyruvate:2-Oxobutanoate Acetaldehydetransferase (Decarboxylating), EC 2.2.1.6
   Pyruvate + H+ + 2-Oxobutyrate <-> 2-Aceto-2-hydroxybutanoate + CO2  (cytosol)
Subsystem: Valine, leucine and isoleucine biosynthesis

1. L-Lysine:Pyruvate Aminotransferase
   L-Lysine + Pyruvate <-> Allysine + L-Alanine  (cytosol)
Subsystem: L-lysine degradation IX

1. benzene-1,4-diol synthase, EC 3.5.4.-
   H2O + H+ + p-Aminophenol <-> NH3 + Quinol  (cytosol)
Subsystem: 4-aminophenol degradation

1. Reduced Flavodoxin:Dinitrogen Oxidoreductase (Atp-Hydrolysing), EC 1.19.6.1
   6 Reduced-flavodoxins + H2O + ATP + 7 H+ + N2 <-> 6 Oxidized-flavodoxins + ADP + Phosphate + 2 NH3  (cytosol)
Subsystem: nitrogen fixation II (flavodoxin)

1. L-Alpha-Aminoadipate Delta-Semialdehyde:Nad+ Oxidoreductase, EC 1.2.1.31
   H2O + Allysine + NAD(P)+ <-> 2 H+ + L-2-Aminoadipate + NADH-P-OR-NOP  (cytosol)
Subsystem: L-lysine degradation XI (mammalian)

1. RXN-9458.ce
   2 Fe2+ [extracellular] <-> 2 Fe2+ [cytosol]
Subsystem: iron reduction and absorption

1. L-Lysine:2-Oxoglutarate 6-Aminotransferase
   2-Oxoglutarate + L-Lysine <-> L-Glutamate + Allysine  (cytosol)
Subsystem: L-lysine degradation VI

1. 3-Methyl-2-Oxobutanoate:Nad+ Oxidoreductase (Coa-Mehtylpropanoylating), EC 1.2.1.25
   NAD + CoA + 3-Methyl-2-oxobutanoate <-> Isobutyryl-CoA + NADH + CO2  (cytosol)
Subsystem: L-valine degradation I

1. Rxnqt-4383.M, EC 2.3.1.15
   Glycerol-3-phosphate + strcoa <-> 1-octadecanoyl-sn-glycerol 3-phosphate + CoA  (cytosol)
Subsystem: superpathway of phospholipid biosynthesis I (bacteria)

1. R09996
   2 NO <-> O2 + N2  (cytosol)
Subsystem: nitrite-dependent anaerobic methane oxidation

1. RXN-8926
   2 Malonyl-acyl-carrierprotein- + 3 H2O + H+ + Isobutyryl-CoA <-> (E)-8-methyl-6-nonenoate + 4 O2 + CoA + 2 ACP  (cytosol)
2. rxn41088_c
   9 NADPH + 8 H+ + Isobutyryl-CoA + 2 Malonyl-acyl-carrierprotein- <-> 5 H2O + 9 NADP + CoA + 2 ACP + (E)-8-methyl-6-nonenoate  (cytosol)
Subsystem: capsaicin biosynthesis

1. Isoleucine Transaminase, EC 2.6.1.42
   2-Oxoglutarate + L-Isoleucine <-> L-Glutamate + 3MOP  (cytosol)
Subsystem: Valine, leucine and isoleucine degradation

1. bifurcating [FeFe] hydrogenase, EC 1.12.1.4
   NAD + 2 H2 + 2 Oxidized-ferredoxins <-> NADH + 3 H+ + 2 Reduced-ferredoxins  (cytosol)
Subsystem: hydrogen production I

1. RXN-2802
   2 H2O + Acetyl-CoA -> CoA + Glyoxalate + 5 H+  (cytosol)
Subsystem: formaldehyde assimilation I (serine pathway)

1. D-glucose transport in via proton symport
   D-Glucose [extracellular] + H+ [extracellular] <-> D-Glucose [cytosol] + H+ [cytosol]
Subsystem: 1,3-propanediol biosynthesis (engineered)